sucrose degradation III (sucrose invertase) in an organism or community that the file does not name
Subsystem of filtered-Reactions.tbl (DriesClose/Validation-PaRMMoSaHN), a genome-scale metabolic model of an organism or community that the file does not name. It holds 12 reactions and 8 genes.

1. sucrose glucohydrolase, EC 3.2.1.26, 3.2.1.48
   H2O + Sucrose -> D-Glucose + D-Fructose  (cytosol)
   Genes: EGBHEG_06260 or EGBHEG_12535 or EGBHEG_12955

2. ATP:D-glucose 6-phosphotransferase, EC 2.7.1.1, 2.7.1.2
   ATP + D-Glucose -> H+ + ADP + D-glucose-6-phosphate  (cytosol)
   Genes: EGBHEG_06615

3. D-glucose-6-phosphate aldose-ketose-isomerase, EC 5.3.1.9
   D-glucose-6-phosphate <-> D-fructose-6-phosphate  (cytosol)
   Genes: EGBHEG_08375 or EGBHEG_23370

4. beta-D-Glucose 6-phosphate ketol-isomerase, EC 5.3.1.9
   beta-D-Glucose 6-phosphate <-> D-fructose-6-phosphate  (cytosol)
   Genes: EGBHEG_08375 or EGBHEG_23370

5. alpha-D-Glucose 6-phosphate ketol-isomerase, EC 5.3.1.9
   D-glucose-6-phosphate <-> beta-D-Glucose 6-phosphate  (cytosol)
   Genes: EGBHEG_08375 or EGBHEG_23370

6. ATP:D-fructose 6-phosphotransferase, EC 2.7.1.4
   ATP + D-Fructose -> H+ + ADP + D-fructose-6-phosphate  (cytosol)
   Genes: EGBHEG_06255 or EGBHEG_12540

7. ATP:D-fructose 6-phosphotransferase, EC 2.7.1.4
   ATP + D-Fructose -> H+ + ADP + 6-O-phosphonato-beta-D-fructofuranose  (cytosol)
   Genes: EGBHEG_06255 or EGBHEG_12540

8. alpha-D-Glucose 6-phosphate ketol-isomerase, EC 5.3.1.9
   6-O-phosphonato-alpha-D-glucopyranose <-> 6-O-phosphonato-beta-D-fructofuranose  (cytosol)
   Genes: EGBHEG_08375 or EGBHEG_23370

9. ATP:beta-D-glucose 6-phosphotransferase, EC 2.7.1.1, 2.7.1.2
   beta-D-Glucose + ATP -> H+ + ADP + beta-D-Glucose 6-phosphate  (cytosol)
   Genes: EGBHEG_06615

10. sucrose alpha-glucohydrolase, EC 3.2.1.26, 3.2.1.48
   H2O + Sucrose -> ALPHA-D-GLUCOSE + FRUCTOSE  (cytosol)
   Genes: EGBHEG_06260 or EGBHEG_12535 or EGBHEG_12955

11. ATP:alpha-D-glucose 6-phosphotransferase, EC 2.7.1.1, 2.7.1.2
   ATP + ALPHA-D-GLUCOSE -> H+ + ADP + 6-O-phosphonato-alpha-D-glucopyranose  (cytosol)
   Genes: EGBHEG_06615

12. ATP:D-fructose 6-phosphotransferase, EC 2.7.1.4
   ATP + FRUCTOSE -> H+ + ADP + 6-O-phosphonato-beta-D-fructofuranose  (cytosol)
   Genes: EGBHEG_06255 or EGBHEG_12540

Genes: EGBHEG_06615, EGBHEG_06255, EGBHEG_12540, EGBHEG_08375, EGBHEG_23370, EGBHEG_06260, EGBHEG_12535, EGBHEG_12955